Pentose phosphate pathway in an organism or community that the file does not name
Subsystem of SRR9222265.asm1 (Gibbons-Lab/2021_microbiome_course_data), a genome-scale metabolic model of an organism or community that the file does not name. It holds 15 reactions and 17 genes.
The model file names no subsystems; reactions are grouped by the subsystem or pathway that their identifiers have in BiGG, VMH, KEGG or MetaCyc, so a group may be only a fragment of its pathway.

reaction | equation | compartment | EC | gene rule | PMID
Glucose 6-phosphate dehydrogenase | D-Glucose 6-phosphate + Nicotinamide adenine dinucleotide phosphate <=> 6-phospho-D-glucono-1,5-lactone + H+ + Nicotinamide adenine dinucleotide phosphate - reduced | cytosol | 1.1.1.363, 1.1.1.49 | k141_241_92 | -
6-phosphogluconolactonase | 6-phospho-D-glucono-1,5-lactone + H2O => 6-Phospho-D-gluconate + H+ | cytosol | 3.1.1.31 | k141_1_54 or k141_241_92 or k141_241_93 | -
6-phosphogluconate dehydratase | 6-Phospho-D-gluconate => 2-Dehydro-3-deoxy-D-gluconate 6-phosphate + H2O | cytosol | 4.2.1.12 | k141_120_86 | -
2-dehydro-3-deoxy-phosphogluconate aldolase | 2-Dehydro-3-deoxy-D-gluconate 6-phosphate => Glyceraldehyde 3-phosphate + Pyruvate | cytosol | 4.1.2.14, 4.1.2.55 | k141_221_82 | -
Transaldolase | Glyceraldehyde 3-phosphate + Sedoheptulose 7-phosphate <=> D-Erythrose 4-phosphate + D-Fructose 6-phosphate | cytosol | 2.2.1.2 | k141_110_168 | -
Sedoheptulose 1,7-bisphosphate D-glyceraldehyde-3-phosphate-lyase | Sedoheptulose 1,7-bisphosphate <=> Dihydroxyacetone phosphate + D-Erythrose 4-phosphate | cytosol | 4.1.2.13 | k141_262_102 | -
Transketolase | D-Erythrose 4-phosphate + D-Xylulose 5-phosphate <=> D-Fructose 6-phosphate + Glyceraldehyde 3-phosphate | cytosol | 2.2.1.1 | k141_101_49 | -
Transketolase | Alpha-D-Ribose 5-phosphate + D-Xylulose 5-phosphate <=> Glyceraldehyde 3-phosphate + Sedoheptulose 7-phosphate | cytosol | 2.2.1.1 | k141_101_49 | -
Phosphofructokinase (s7p) | ATP + Sedoheptulose 7-phosphate => ADP + H+ + Sedoheptulose 1,7-bisphosphate | cytosol | 2.7.1.11 | k141_108_21 or k141_98_253 | -
Sedoheptulose-bisphosphatase | H2O + Sedoheptulose 1,7-bisphosphate => Phosphate + Sedoheptulose 7-phosphate | cytosol | 3.1.3.11, 3.1.3.37 | k141_98_314 | -
Phosphogluconate dehydrogenase | 6-Phospho-D-gluconate + Nicotinamide adenine dinucleotide phosphate => CO2 + Nicotinamide adenine dinucleotide phosphate - reduced + D-Ribulose 5-phosphate | cytosol | 1.1.1.351, 1.1.1.44 | k141_241_91 | -
Ribulose 5-phosphate 3-epimerase | D-Ribulose 5-phosphate <=> D-Xylulose 5-phosphate | cytosol | 5.1.3.1 | k141_101_78 or k141_128_71 | -
Ribose-5-phosphate isomerase | Alpha-D-Ribose 5-phosphate <=> D-Ribulose 5-phosphate | cytosol | 5.3.1.6 | k141_101_50 or k141_120_43 | -
Glucose 6 phosphate isomerase | D-Glucose 6-phosphate <=> Beta D glucose 6 phosphate | cytosol | 5.1.3.15, 5.3.1.9 | k141_263_97 | -
Beta-D-Glucose-6-phosphate NADP+ 1-oxoreductase | Beta D glucose 6 phosphate + Nicotinamide adenine dinucleotide phosphate => 6-phospho-D-glucono-1,5-lactone + H+ + Nicotinamide adenine dinucleotide phosphate - reduced | cytosol | 1.1.1.363, 1.1.1.49 | k141_241_92 | -